AGORA2 Ruminococcaceae nov ERR1022336: Propanoate metabolism
Organism: Ruminococcaceae nov ERR1022336
3 reactions and 3 genes.

- Acetoacetate + ATP + Coenzyme A -> Acetoacetyl-CoA + AMP + Diphosphate in the cytosol. Acetoacetyl Coenzyme A:Acetate Coa-Transferase (EC 6.2.1.16), encoded by ERR1022336.contigs.RAST.CDS.1226 and unknown gene.
- hydrogenphosphate + Propanoyl-CoA -> Coenzyme A + Propanoyl phosphate in the cytosol. Phosphate acetyltransferase (EC 2.3.1.8), encoded by ERR1022336.contigs.RAST.CDS.73.
- ADP + Propanoyl phosphate <-> ATP + Propionate in the cytosol. Propionate kinase (EC 2.7.2.1), encoded by ERR1022336.contigs.RAST.CDS.616.

Genes: ERR1022336.contigs.RAST.CDS.1226, ERR1022336.contigs.RAST.CDS.616, ERR1022336.contigs.RAST.CDS.73